Galactose metabolism in an organism or community that the file does not name
Subsystem of S62_minglc_871_04-11-2021 (andreas-wagner-uzh/community-assembly-2022), a genome-scale metabolic model of an organism or community that the file does not name. It holds 4 reactions.
The model file names no subsystems; reactions are grouped by the subsystem or pathway that their identifiers have in BiGG, VMH, KEGG or MetaCyc, so a group may be only a fragment of its pathway.

1. D-Tagatose 1,6-bisphosphate triosephosphate lyase (R01069)
   D-Tagatose 1,6-biphosphate <-> Glycerone-phosphate + Glyceraldehyde3-phosphate  (cytosol)

2. D-Galactose:NAD+ 1-oxidoreductase (R01093)
   NADH + H+ + gal <-> NAD + galt  (cytosol)

3. D-Galactose:NADP+ 1-oxidoreductase (R01096)
   NADP + gal <-> NADPH + H+ + D-Galactono-1,5-lactone  (cytosol)

4. alpha-D-Glucoside glucohydrolase (R00801)
   H2O + sucr -> D-Glucose + fru  (cytosol)